Valine, leucine, and isoleucine metabolism in Klebsiella pneumoniae subsp. pneumoniae MGH 78578
Subsystem of KpSC_pan-metabolic_model_v1 (kelwyres/KpSC-pan-metabolic-model), a genome-scale metabolic model of Klebsiella pneumoniae subsp. pneumoniae MGH 78578. It holds 17 reactions and 21 genes.
The model file names no subsystems; reactions are grouped by the subsystem or pathway that their identifiers have in BiGG, VMH, KEGG or MetaCyc, so a group may be only a fragment of its pathway.

reaction | equation | compartment | EC | gene rule | PMID
DHAD1: Dihydroxy-acid dehydratase (2,3-dihydroxy-3-methylbutanoate) | (R)-2,3-Dihydroxy-3-methylbutanoate => 3-Methyl-2-oxobutanoate + H2O | cytosol | 4.2.1.9 | ilvD [KPN_04270] | -
IPPS: 2-isopropylmalate synthase | 3-Methyl-2-oxobutanoate + Acetyl-CoA + H2O => 3-Carboxy-3-hydroxy-4-methylpentanoate + CoA + H+ | cytosol | 2.3.3.13 | leuA [KPN_00080] or KPN_03016 | -
IPPMIb: 2-isopropylmalate hydratase | 2-Isopropylmaleate + H2O <=> 3-Carboxy-3-hydroxy-4-methylpentanoate | cytosol | 4.2.1.33 | leuC [KPN_00078] and leuD [KPN_00077] | -
VALTA: Valine transaminase | 2-Oxoglutarate + L-Valine <=> 3-Methyl-2-oxobutanoate + L-Glutamate | cytosol | 2.6.1.42, 2.6.1.6 | ilvE [KPN_04269] | -
VPAMTr: Valine-pyruvate aminotransferase | 3-Methyl-2-oxobutanoate + L-Alanine => Pyruvate + L-Valine | cytosol | 2.6.1.66 | avtA [KPN_03936] | -
ACHBS: 2-aceto-2-hydroxybutanoate synthase | 2-Oxobutanoate + H+ + Pyruvate => (S)-2-Aceto-2-hydroxybutanoate + CO2 | cytosol | 2.2.1.6 | (ilvI [KPN_00082] and ilvH [KPN_00083]) or (ilvN [KPN_04073] and ilvB [KPN_04074]) | -
KARA2: Ketol-acid reductoisomerase (2-Acetolactate) | (S)-2-Aceto-2-hydroxybutanoate + H+ + NADPH <=> (R)-2,3-Dihydroxy-3-methylpentanoate + NADP+ | cytosol | 1.1.1.86 | ilvC [KPN_04273] | -
DHAD2: Dihydroxy-acid dehydratase (2,3-dihydroxy-3-methylpentanoate) | (R)-2,3-Dihydroxy-3-methylpentanoate => (S)-3-Methyl-2-oxopentanoate + H2O | cytosol | 4.2.1.9 | ilvD [KPN_04270] | -
ILETA: Isoleucine transaminase | 2-Oxoglutarate + L-Isoleucine <=> (S)-3-Methyl-2-oxopentanoate + L-Glutamate | cytosol | 2.6.1.42 | ilvE [KPN_04269] | -
LEUTAi: Leucine transaminase (irreversible) | 4-Methyl-2-oxopentanoate + L-Glutamate => 2-Oxoglutarate + L-Leucine | cytosol | 2.6.1.42, 2.6.1.6, 2.6.1.67 | KPN_01365 or tyrB [KPN_04441] or ilvE [KPN_04269] | -
ACLS: Acetolactate synthase | H+ + 2 Pyruvate => (S)-2-Acetolactate + CO2 | cytosol | 2.2.1.6 | (ilvN [KPN_04073] and ilvB [KPN_04074]) or (ilvM [KPN_04268] and ilvG [KPN_04267]) or (ilvI [KPN_00082] and ilvH [KPN_00083]) | -
KARA1: Ketol-acid reductoisomerase (2,3-dihydroxy-3-methylbutanoate) | (R)-2,3-Dihydroxy-3-methylbutanoate + NADP+ <=> (S)-2-Acetolactate + H+ + NADPH | cytosol | 1.1.1.383, 1.1.1.86 | ilvC [KPN_04273] | -
IPMD: 3-isopropylmalate dehydrogenase | 3-Carboxy-2-hydroxy-4-methylpentanoate + NAD+ => 3-Carboxy-4-methyl-2-oxopentanoate + H+ + NADH | cytosol | 1.1.1.85 | leuB [KPN_00079] | -
OMCDC: 2-Oxo-4-methyl-3-carboxypentanoate decarboxylation | 3-Carboxy-4-methyl-2-oxopentanoate + H+ => 4-Methyl-2-oxopentanoate + CO2 | cytosol | 1.1.1.85 | leuB [KPN_00079] | -
IPPMIa: 3-isopropylmalate dehydratase | 3-Carboxy-2-hydroxy-4-methylpentanoate <=> 2-Isopropylmaleate + H2O | cytosol | 4.2.1.33 | leuC [KPN_00078] and leuD [KPN_00077] | -
THRD_L: L-threonine deaminase | L-Threonine => 2-Oxobutanoate + Ammonium | cytosol | 4.3.1.19 | tdcB [KPN_02295] or sdaB [KPN_03140] or ilvA [KPN_04271] or sdaA [KPN_02330] | -
ilvg: Isoleucine biosynthesi step i | 2-Oxobutanoate + Hydroxy ethyl Thiamin diphosphate => (S)-2-Aceto-2-hydroxybutanoate + Thiamine diphosphate | cytosol | - | (ilvG [KPN_04267] and ilvM [KPN_04268]) or (ilvI [KPN_00082] and ilvH [KPN_00083]) or (ilvN [KPN_04073] and ilvB [KPN_04074]) | -

Genes: ilvI, ilvH, ilvN, ilvB, ilvM, ilvG, ilvD, ilvE, leuB, leuC, leuD, leuA, KPN_03016, ilvC, KPN_01365, tyrB, tdcB, sdaB, ilvA, sdaA, avtA